Tryptophan metabolism in Escherichia coli O104 H4 str 2009EL 2071
Subsystem of AGORA2 Escherichia coli O104 H4 str 2009EL 2071, a genome-scale metabolic model of Escherichia coli O104 H4 str 2009EL 2071, version 2.01. It holds 18 reactions and 27 genes.

reaction | equation | compartment | EC | gene rule | PMID
5-Hydroxy-L-Tryptophan Decarboxy-Lyase | 5-hydroxy-L-tryptophan + H+ => CO2 + Serotonin | cytosol | 4.1.1.28 | O3O_RS25460 or WP_001005579.1 | -
5-Hydroxykynurenamine Decarboxy-Lyase | 5-hydroxykynurenine + H+ => 5-Hydroxykynurenamine + CO2 | cytosol | 4.1.1.28 | WP_001005579.1 or O3O_RS25460 | -
Acetyl Coenzyme A C-Acetyltransferase | 2 Acetyl-CoA <=> Acetoacetyl-CoA + CoA | cytosol | 2.3.1.9 | (WP_000438788.1 or WP_000531990.1 or O3O_RS26085 or O3O_RS08045) or (O3O_RS26085 or O3O_RS08045 or O3O_RS05415 or WP_001206184.1 or WP_000656051.1) | -
anthranilate synthase | chorismate + L-glutamine => anthranilate + L-glutamate + H+ + Pyruvate | cytosol | 4.1.3.27 | 1133853.3.2895_1.peg or 1133853.3.2896_2_5.peg | -
anthranilate phosphoribosyltransferase | anthranilate + 5-Phospho-alpha-D-ribose 1-diphosphate => Diphosphate + N-(5-Phospho-D-ribosyl)anthranilate | cytosol | 2.4.2.18 | 1133853.3.2896_2_5.peg | -
phosphoribosylanthranilate isomerase | N-(5-Phospho-D-ribosyl)anthranilate <=> 1-(2-Carboxyphenylamino)-1-deoxy-D-ribulose 5-phosphate | cytosol | 5.3.1.24 | 1133853.3.2897_9_6.peg | -
indole-3-glycerol-phosphate synthase | 1-(2-Carboxyphenylamino)-1-deoxy-D-ribulose 5-phosphate + H+ => C-(3-Indolyl)-glycerol 3-phosphate + CO2 + H2O | cytosol | 4.1.1.48 | 1133853.3.2897_9_6.peg | -
tryptophan synthase (indoleglycerol phosphate) | C-(3-Indolyl)-glycerol 3-phosphate + L-serine => Glyceraldehyde 3-phosphate + H2O + L-tryptophan | cytosol | 4.2.1.20 | 1133853.3.2898_11.peg or 1133853.3.2899_10.peg | -
(1S,2R)-1-C-(indol-3-yl)glycerol 3-phosphate | C-(3-Indolyl)-glycerol 3-phosphate <=> Glyceraldehyde 3-phosphate + Indole | cytosol | 4.2.1.20 | (O3O_RS14540 and O3O_RS14545) or O3O_RS20830 | -
tryptophan synthase (indole) | Indole + L-serine => H2O + L-tryptophan | cytosol | 4.2.1.122, 4.2.1.20 | (O3O_RS14545 and O3O_RS14540) or O3O_RS20830 | -
L-Tryptophan Decarboxy-Lyase | H+ + L-tryptophan => CO2 + Tryptamine | cytosol | 4.1.1.28 | O3O_RS25460 or WP_001005579.1 | -
Tryptophan 2-monooxygenase | O2 + L-tryptophan => CO2 + H2O + Indole-3-acetamide | cytosol | 1.13.12.3 | - | -
Tryptophanase (L-tryptophan) irreversible | H2O + L-tryptophan => Indole + Ammonium + Pyruvate | cytosol | - | - | -
anthranilate synthase 2 | chorismate + Ammonium => anthranilate + H2O + H+ + Pyruvate | cytosol | 4.1.3.27 | (O3O_RS14525 and O3O_RS14530) or (O3O_RS21000 or WP_000052202.1) | -
5-(2-Formylethyl)-4,6-dihydroxypicolinate: NADP+ Oxidoreductase | 5-(beta-Formylethyl)-4,6-dihydroxypicolinate + H2O + NADP+ <=> 5-(beta-Carboxyethyl)-4,6-dihydroxypicolinate + 2 H+ + NADPH | cytosol | - | O3O_RS01895 or WP_000799956.1 or WP_001289162.1 | -
5-(2-Formylethyl)-4,6-dihydroxypicolinate: NAD+ Oxidoreductase | 5-(beta-Formylethyl)-4,6-dihydroxypicolinate + H2O + NAD+ <=> 5-(beta-Carboxyethyl)-4,6-dihydroxypicolinate + 2 H+ + NADH | cytosol | - | O3O_RS01895 or WP_000799956.1 or WP_001289162.1 | -
Catalase | 2 3-hydroxyanthranilate + 4 O2 => Cinnavalininate + 2 Hydrogen peroxide + 4 H+ + 2 superoxide | cytosol | 1.11.1.6 | O3O_RS11750 or O3O_RS25530 | -
Picolinic Acid Decarboxylase | cis,cis-2-amino-3-(3-oxoprop-1-enyl)but-2-enedioate + H+ => 2-aminomuconate 6-semialdehyde(1-) + CO2 | cytosol | 4.1.1.45 | WP_001265681.1 | -

Genes: O3O_RS25460, WP_001005579.1, WP_000438788.1, WP_000531990.1, O3O_RS26085, O3O_RS08045, O3O_RS05415, WP_001206184.1, WP_000656051.1, 1133853.3.2896_2_5.peg, 1133853.3.2895_1.peg, O3O_RS14525, O3O_RS14530, O3O_RS21000, WP_000052202.1, O3O_RS01895, WP_000799956.1, WP_001289162.1, O3O_RS11750, O3O_RS25530, 1133853.3.2897_9_6.peg, WP_001265681.1, 1133853.3.2898_11.peg, 1133853.3.2899_10.peg, O3O_RS14545, O3O_RS14540, O3O_RS20830